# Cardiolipin Biosynthesis CL(14:0/20:0/21:0/a-25:0) (SMP0201602)

Organism: Homo sapiens
Category: Metabolite Pathway / Metabolic

## Description
Cardiolipin (CL) is an important component of the inner mitochondrial membrane where it constitutes about 20% of the total lipid composition. It is essential for the optimal function of numerous enzymes that are involved in mitochondrial energy metabolism (Wikipedia). Cardiolipin biosynthesis occurs mainly in the mitochondria, but there also exists an alternative synthesis route for CDP-diacylglycerol that takes place in the endoplasmic reticulum. This second route may supplement this pathway. All membrane-localized enzymes are coloured dark green in the image. First, dihydroxyacetone phosphate (or glycerone phosphate) from glycolysis is used by the cytosolic enzyme glycerol-3-phosphate dehydrogenase [NAD(+)] to synthesize sn-glycerol 3-phosphate. Second, the mitochondrial outer membrane enzyme glycerol-3-phosphate acyltransferase esterifies an acyl-group to the sn-1 position of sn-glycerol 3-phosphate to form 1-acyl-sn-glycerol 3-phosphate (lysophosphatidic acid or LPA). Third, the enzyme 1-acyl-sn-glycerol-3-phosphate acyltransferase converts LPA into phosphatidic acid (PA or 1,2-diacyl-sn-glycerol 3-phosphate) by esterifying an acyl-group to the sn-2 position of the glycerol backbone. PA is then transferred to the inner mitochondrial membrane to continue cardiolipin synthesis. Fourth, magnesium-dependent phosphatidate cytidylyltransferase catalyzes the conversion of PA into CDP-diacylglycerol. Fifth, CDP-diacylglycerol--glycerol-3-phosphate 3-phosphatidyltransferase synthesizes phosphatidylglycerophosphate (PGP). Sixth, phosphatidylglycerophosphatase and protein-tyrosine phosphatase dephosphorylates PGP to form phosphatidylglycerol (PG). Last, cardiolipin synthase catalyzes the synthesis of cardiolipin by transferring a phosphatidyl group from a second CDP-diacylglycerol to PG. It requires a divalent metal cation cofactor.

## References
PMID 16678169, PMID 21173190, PMID 22409430, PMID 18238778, PMID 16460752, PMID 24549054, PMID 7772607, PMID 14702039, PMID 17974005